One subsystem of 1349.244 (emmamglass/Bacterial_Pathogens_GENRE_Database), a genome-scale metabolic model of Streptococcus uberis: 12 reactions and 16 genes.
The model file names no subsystems; reactions are grouped by the subsystem or pathway that their identifiers have in BiGG, VMH, KEGG or MetaCyc, so a group may be only a fragment of its pathway.
Identifiers like sik:K710_1617 are KEGG genes, often of other species, which seem to stand in for this genome's matching genes.

reaction | equation | compartment | EC | gene rule | PMID
N-Succinyl-LL-2,6-diaminoheptanedioate amidohydrolase | N-Succinyl-L-2,6-diaminopimelate + H2O <-> Succinate + LL-2,6-Diaminopimelate | cytosol | 3.5.1.18 | sik:K710_1617 or lacy:A4V08_35160 or seq:SZO_14200 or stc:str1127 | -
N6-Acetyl-LL-2,6-diaminoheptanedioate amidohydrolase | N-acetyl-LL-2,6-diaminopimelate + H2O <-> LL-2,6-Diaminopimelate + Acetate | cytosol | 3.5.1.47 | sub:SUB1698 | -
DAPE | LL-2,6-Diaminopimelate <-> meso-2,6-Diaminopimelate | cytosol | 5.1.1.7 | - | -
DAP-decarboxylase | meso-2,6-Diaminopimelate + H+ -> CO2 + L-Lysine | cytosol | 4.1.1.20 | sub:SUB0398 | -
N6-(L-1,3-Dicarboxypropyl)-L-Lysine:Nad+ Oxidoreductase (L-Lysine-Forming) | Saccharopine + H2O + NAD <-> NADH + 2-Oxoglutarate + L-Lysine + H+ | cytosol | 1.5.1.7 | sub:SUB1319 | -
Acetyl-L,L-diaminopimelate aminotransferase | 2-Oxoglutarate + N-acetyl-LL-2,6-diaminopimelate <-> L-2-Acetamido-6-oxopimelate + L-Glutamate | cytosol | 2.6.1.- | sub:SUB0021 | -
2-Aminoadipic Aminotransferase | L-2-Aminoadipate + 2-Oxoglutarate <-> 2-Oxoadipate + L-Glutamate | cytosol | 2.6.1.39 | cbv:U729_3043 or cad:Curi_c14420 | -
Acetyl-CoA:L-2,3,4,5-tetrahydrodipicolinate N2-acetyltransferase | H2O + Acetyl-CoA + tetrahydrodipicolinate <-> L-2-Acetamido-6-oxopimelate + CoA | cytosol | 2.3.1.89 | fri:FraEuI1c_6084 | -
UDP-N-acetylmuramoyl-L-alanyl-D-glutamyl-meso-2,6-diaminopimeloyl-D-alanyl-D-alanine synthetase | UDP-N-acetylmuramoyl-L-alanyl-D-gamma-glutamyl-meso-2-6-diaminopimelate + ATP + Ala-Ala <-> UDP-N-acetylmuramoyl-L-alanyl-D-glutamyl-6-carboxy-L-lysyl-D-alanyl- D-alanine + ADP + Phosphate + H+ | cytosol | 6.3.2.10, 6.3.2.15 | sub:SUB1255 or slac:SKTS_14590 or halk:CUU95_12670 | -
Succinyl-Coa:2,3,4,5-Tetrahydropyridine-2,6-Dicarboxylate N-Succinyltransferase | tetrahydrodipicolinate + H2O + Succinyl-CoA <-> N-Succinyl-L-2-amino-6-oxopimelate + CoA | cytosol | 2.3.1.117 | sub:SUB1699 | -
(S)-2,3,4,5-tetrahydropyridine-2,6-dicarboxylate:NAD(P)+ oxidoreductase | NAD + tetrahydrodipicolinate <-> Dihydrodipicolinate + NADH + H+ | cytosol | 1.3.1.26 | sub:SUB0756 | -
(S)-2,3,4,5-tetrahydropyridine-2,6-dicarboxylate:NAD(P)+ oxidoreductase | NADP + tetrahydrodipicolinate <-> NADPH + H+ + Dihydrodipicolinate | cytosol | 1.3.1.26 | sub:SUB0756 | -

Genes: sik:K710_1617, lacy:A4V08_35160, seq:SZO_14200, stc:str1127, sub:SUB1698, sub:SUB1255, slac:SKTS_14590, halk:CUU95_12670, sub:SUB1319, sub:SUB0021, sub:SUB0398, sub:SUB1699, cbv:U729_3043, cad:Curi_c14420, fri:FraEuI1c_6084, sub:SUB0756

Subsystem: Lysine biosynthesis